# De Novo Triacylglycerol Biosynthesis TG(i-22:0/17:0/19:0) (PW166808)

Organism: Bos taurus
Category: Metabolic
Propagated by homology from PW042665

## Description
A triglyceride (TG, triacylglycerol, TAG, or triacylglyceride) is an ester derived from glycerol and three fatty acids. Triglycerides are the main constituents of body fat in humans and other animals, as well as vegetable fat. They are also present in the blood to enable the bidirectional transference of adipose fat and blood glucose from the liver, and are a major component of human skin oils. (Wikipedia) De novo biosynthesis of triglycerides is also known as the phosphatidic acid pathway, and it is mainly associated with the liver and adipose tissue. All membrane-localized enzymes are coloured dark green in the image. First, dihydroxyacetone phosphate (or glycerone phosphate) from glycolysis is used by the cytosolic enzyme glycerol-3-phosphate dehydrogenase [NAD(+)] to synthesize sn-glycerol 3-phosphate. Second, the mitochondrial outer membrane enzyme glycerol-3-phosphate acyltransferase esterifies an acyl-group to the sn-1 position of sn-glycerol 3-phosphate to form 1-acyl-sn-glycerol 3-phosphate (lysophosphatidic acid or LPA). The next three steps are localized to the endoplasmic reticulum membrane. The enzyme 1-acyl-sn-glycerol-3-phosphate acyltransferase converts LPA into phosphatidic acid (1,2-diacyl-sn-glycerol 3-phosphate) by esterifying an acyl-group to the sn-2 position of the glycerol backbone. Next, magnesium-dependent phosphatidate phosphatase catalyzes the conversion of phosphatidic acid into diacylglycerol. Last, the enzyme diacylglycerol O-acyltransferase synthesizes triacylglycerol from diacylglycerol and a fatty acyl-CoA.

## Proteins
Glycerol-3-phosphate dehydrogenase [NAD(+)], cytoplasmic (GPD1, Q5EA88)

## Metabolites
Coenzyme A; DG(i-22:0/17:0/0:0); Dihydroxyacetone phosphate; Glycerol 3-phosphate; Heptadecanoyl-CoA; Hydrogen Ion; Isodocosanoyl-CoA; LysoPA(i-22:0/0:0); NAD; NADH; Nonadecanoyl-CoA; PA(i-22:0/17:0); Phosphate; TG(i-22:0/17:0/19:0); Water

## Reactions among these elements
1. Dihydroxyacetone phosphate + NADH => Glycerol 3-phosphate + NAD; catalysed by Glycerol-3-phosphate dehydrogenase [NAD(+)], cytoplasmic (GPD1)
2. Isodocosanoyl-CoA + Glycerol 3-phosphate => Coenzyme A + LysoPA(i-22:0/0:0); catalysed by Glycerol-3-phosphate acyltransferase (GNPAT)
3. LysoPA(i-22:0/0:0) + Heptadecanoyl-CoA => Coenzyme A + PA(i-22:0/17:0); catalysed by 1-Acyl-sn-glycerol-3-phosphate acyltransferase (AGPAT1)
4. PA(i-22:0/17:0) + Water => DG(i-22:0/17:0/0:0) + Phosphate; catalysed by Phosphatidate phosphatase
5. DG(i-22:0/17:0/0:0) + Nonadecanoyl-CoA => TG(i-22:0/17:0/19:0) + Coenzyme A; catalysed by Diacylglycerol O-acyltransferase